Valine, leucine and isoleucine degradation in Salmonella typhimurium (strain ATCC 68169 / UK-1)
Subsystem of Path2Models BMID000000140576, a genome-scale metabolic model of Salmonella typhimurium (strain ATCC 68169 / UK-1). It holds 19 reactions and 15 genes.
The model assigns no subsystems; reactions are grouped by the KEGG pathway of their KEGG reaction, so a group may be only a fragment of its pathway. Arrows are two-way because the pipeline did not curate directions.

reaction | equation | compartment | EC | gene rule | PMID
MNXR341_i: Acetyl-CoA:acetyl-CoA C-acetyltransferase | CoA + acetoacetyl-CoA(4-) ⇌ 2 acetyl-CoA(4-) | intracellular | 2.3.1.16, 2.3.1.9 | STMUK_3007 | -
MNXR342_i: acetyl-CoA:propanoyl-CoA 2-C-acetyltransferase | CoA + 2-methylacetoacetyl-CoA(4-) ⇌ acetyl-CoA(4-) + propionyl-CoA(4-) | intracellular | 2.3.1.16, 2.3.1.9 | STMUK_2419 | -
MNXR3609_i: (S)-Methylmalonate semialdehyde:NAD+ oxidoreductase (CoA-propanoylating) | CoA + NAD(+) + (S)-methylmalonate semialdehyde ⇌ NADH(2-) + CO(2) + propionyl-CoA(4-) | intracellular | 1.2.1.27 | STMUK_4408 | -
MNXR60447_i: R07603 | 2 H(+) + (S)-3-methyl-2-oxovalerate + Thiamine diphosphate ⇌ CO(2) + 2-Methyl-1-hydroxybutyl-TPP | intracellular | 1.2.4.4 | STMUK_0156 | -
MNXR60448_i: R07604 | H(+) + [Dihydrolipoyllysine-residue (2-methylpropanoyl)transferase] S-(2-methylbutanoyl)dihydrolipoyllysine + Thiamine diphosphate ⇌ 2-Methyl-1-hydroxybutyl-TPP + Enzyme N6-(lipoyl)lysine | intracellular | 1.2.4.4 | STMUK_0156 | -
MNXR60456_i: enzyme N6-(dihydrolipoyl)lysine:NAD+ oxidoreductase | H(+) + NADH(2-) + Enzyme N6-(lipoyl)lysine ⇌ dihydrolipoylprotein + NAD(+) | intracellular | 1.8.1.4 | STMUK_0156 or STMUK_0742 or STMUK_0743 or STMUK_0154 or STMUK_0155 | -
MNXR59455_i: (S)-2-methylbutanoyl-CoA:enzyme N6-(dihydrolipoyl)lysine S-(2-methylbutanoyl)transferase | dihydrolipoylprotein + 2-methylbutanoyl-CoA ⇌ CoA + [Dihydrolipoyllysine-residue (2-methylpropanoyl)transferase] S-(2-methylbutanoyl)dihydrolipoyllysine | intracellular | 2.3.1.168 | STMUK_0156 | -
MNXR2960_i: 3-Hydroxy-2-methylpropanoate:NAD+ oxidoreductase | 3-hydroxy-2-isobutyrate + NAD(+) ⇌ H(+) + NADH(2-) + (S)-methylmalonate semialdehyde | intracellular | 1.1.1.31, 1.1.1.35 | STMUK_2418 or STMUK_3967 | -
MNXR30457_i: L-3-amino-isobutanoate:2-oxoglutarate aminotransferase | 2-oxoglutarate + (S)-3-aminoisobutyric acid zwitterion ⇌ L-glutamate + (S)-methylmalonate semialdehyde | intracellular | 2.6.1.22 | STMUK_2780 | -
MNXR32586_i: L-Valine:2-oxoglutarate aminotransferase | 3-methyl-2-oxobutanoate + L-glutamate ⇌ L-valine zwitterion + 2-oxoglutarate | intracellular | 2.6.1.42, 2.6.1.6 | STMUK_3890 or STMUK_2361 or STMUK_3651 or MetaCyc_GH9O_4838_MONOMER | -
MNXR31743_i: L-Isoleucine:2-oxoglutarate aminotransferase | 2-oxoglutarate + L-isoleucine zwitterion ⇌ (S)-3-methyl-2-oxovalerate + L-glutamate | intracellular | 2.6.1.42, 2.6.1.67 | STMUK_3890 or MetaCyc_GH9O_4838_MONOMER | -
MNXR5949_i: L-Isoleucine:oxygen oxidoreductase (deaminating) | H2O + L-isoleucine zwitterion + dioxygen ⇌ NH4(+) + hydrogen peroxide + (S)-3-methyl-2-oxovalerate | intracellular | 1.4.3.2 | STMUK_3890 | -
MNXR5732_i: L-leucine:NAD+ oxidoreductase (deaminating) | H(+) + NADH(2-) + NH4(+) + 4-methyl-2-oxopentanoate ⇌ L-leucine zwitterion + H2O + NAD(+) | intracellular | 1.4.1.9 | STMUK_3890 | -
MNXR31792_i: L-Leucine:2-oxoglutarate aminotransferase | 4-methyl-2-oxopentanoate + L-glutamate ⇌ L-leucine zwitterion + 2-oxoglutarate | intracellular | 2.6.1.42, 2.6.1.6, 2.6.1.67 | STMUK_3890 or MetaCyc_GH9O_4838_MONOMER | -
MNXR2909_i: (2S,3S)-3-hydroxy-2-methylbutanoyl-CoA:NAD+ oxidoreductase | H(+) + NADH(2-) + 2-methylacetoacetyl-CoA(4-) ⇌ (2S,3S)-3-hydroxy-2-methylbutanoyl-CoA(4-) + NAD(+) | intracellular | 1.1.1.178, 1.1.1.35 | STMUK_2418 or STMUK_3967 | -
MNXR1873_i: (2S,3S)-3-Hydroxy-2-methylbutanoyl-CoA hydro-liase | H2O + 2-methylbut-2-enoyl-CoA ⇌ (2S,3S)-3-hydroxy-2-methylbutanoyl-CoA(4-) | intracellular | 4.2.1.17 | STMUK_2418 or STMUK_3967 | -
MNXR14818_i: L-Valine:NAD+ oxidoreductase(deaminating) | H(+) + NADH(2-) + NH4(+) + 3-methyl-2-oxobutanoate ⇌ L-valine zwitterion + H2O + NAD(+) | intracellular | 1.4.1.23, 1.4.1.9 | STMUK_2361 or STMUK_3651 or STMUK_3890 | -
MNXR5605_i: 3-Hydroxyisopentyl-CoA hydro-lyase | H2O + 3-methylbut-2-enoyl-CoA ⇌ 3-hydroxyisovaleryl-CoA | intracellular | 4.2.1.17 | STMUK_2418 or STMUK_3967 | -
MNXR32870_i: (S)-3-Hydroxyisobutyryl-CoA hydro-lyase | H2O + methacrylyl-CoA ⇌ (S)-3-hydroxyisobutyryl-CoA | intracellular | 4.2.1.17 | STMUK_2418 or STMUK_3967 | -